One subsystem of AGORA2 Haemophilus influenzae 7P49H1, a genome-scale metabolic model of Haemophilus influenzae 7P49H1, version 2.01: 8 reactions and 9 genes.
Reactions are grouped by the subsystem they have in other AGORA2 strains.

1. Alanine Racemase, EC 5.1.1.1
   L-alanine <=> D-alanine  (cytoplasm)
   Genes: 521005.3.1344.peg

2. D-alanine--D-alanine ligase (EC 6.3.2.4)
   2 D-alanine + ATP => ADP + D-Alanyl-D-alanine + proton + hydrogenphosphate  (cytoplasm)

3. Argininosuccinate Lyase, EC 4.3.2.1
   N(omega)-(L-Arginino)succinate <=> L-arginine + Fumarate  (cytoplasm)
   Genes: 521005.3.1664_25.peg or 521005.3.98_26.peg

4. Argininosuccinate Synthase, EC 6.3.4.5
   L-aspartate + ATP + L-citrulline => AMP + N(omega)-(L-Arginino)succinate + proton + Diphosphate  (cytoplasm)
   Genes: 521005.3.1590_23.peg

5. asparagine synthetase, EC 6.3.1.1
   L-aspartate + ATP + Ammonium => AMP + L-asparagine + proton + Diphosphate  (cytoplasm)
   Genes: 521005.3.893.peg

6. L-Asparagine Amidohydrolase / Cyanoamino Acid Metabolism / Nitrogen Metabolism Ec:3.5.1.1 Ec:3.5.1.38
   L-asparagine + Water => L-aspartate + Ammonium  (cytoplasm)
   Genes: 521005.3.23_15.peg

7. L-aspartase, EC 4.3.1.1
   L-aspartate => Fumarate + Ammonium  (cytoplasm)
   Genes: CGSHI7P49H1_RS04520

8. Aspartate Transaminase, EC 2.6.1.1
   2-Oxoglutarate + L-aspartate <=> L-glutamate + Oxaloacetate  (cytoplasm)
   Genes: 521005.3.384.peg or 521005.3.523.peg

Genes: 521005.3.1344.peg, 521005.3.1664_25.peg, 521005.3.98_26.peg, 521005.3.1590_23.peg, 521005.3.893.peg, CGSHI7P49H1_RS04520, 521005.3.384.peg, 521005.3.523.peg, 521005.3.23_15.peg

Subsystem: Alanine and aspartate metabolism